Glycine, serine and threonine metabolism in Streptococcus dysgalactiae subsp. equisimilis
Subsystem of 119602.564 (emmamglass/PATHGENN), a genome-scale metabolic model of Streptococcus dysgalactiae subsp. equisimilis. It holds 13 reactions and 17 genes.
The model file names no subsystems; reactions are grouped by the subsystem or pathway that their identifiers have in BiGG, VMH, KEGG or MetaCyc, so a group may be only a fragment of its pathway.
Identifiers like sds:SDEG_1246 are KEGG genes, often of other species, which seem to stand in for this genome's matching genes.

- Dihydrolipolprotein + NAD <-> NADH + Lipoylprotein + H+ in the cytosol. dihydrolipoylprotein:NAD+ oxidoreductase (EC 1.8.1.4), encoded by sds:SDEG_1246.
- Ectoine + H2O <-> (2S)-2-acetamido-4-aminobutanoate in the cytosol. R09800 (EC 3.5.4.44), encoded by ocn:CUC15_04445 or aqt:FN924_17770.
- phosphoserine + H2O -> Phosphate + L-Serine in the cytosol. L-O-Phosphoserine phosphohydrolase (EC 3.1.3.3), encoded by obj:EIO64_02585 or sdq:SDSE167_0762 or pmg:P9301_05411.
- L-Serine + Tetrahydrofolate <-> Glycine + 5-10-Methylenetetrahydrofolate + H2O in the cytosol. 5,10-Methylenetetrahydrofolate:glycine hydroxymethyltransferase (EC 2.1.2.1), encoded by sds:SDEG_0904.
- L-Serine -> NH3 + Pyruvate in the cytosol. L-Serine Ammonia-Lyase (EC 4.2.1.13, 4.3.1.17, 4.3.1.19), encoded by sds:SDEG_2153 or sdg:SDE12394_10905.
- L-Homoserine + NAD <-> NADH + H+ + L-Aspartate4-semialdehyde in the cytosol. Homoserine Dehydrogenase (EC 1.1.1.3), encoded by sdq:SDSE167_0954.
- 4-Phospho-L-aspartate + NADPH + H+ <-> L-Aspartate4-semialdehyde + NADP + Phosphate in the cytosol. Aspartate-Semialdehyde Dehydrogenase (EC 1.2.1.11), encoded by kci:CKCE_0405 or sdc:SDSE_1057.
- NADP + L-Homoserine <-> NADPH + H+ + L-Aspartate4-semialdehyde in the cytosol. Homoserine Dehydrogenase (EC 1.1.1.3), encoded by sdq:SDSE167_0954.
- L-Glutamate + L-Aspartate4-semialdehyde <-> L-2,4-Diaminobutyrate + 2-Oxoglutarate in the cytosol. L-2,4-diaminobutyrate:2-oxoglutarate 4-aminotransferase (EC 2.6.1.-, 2.6.1.76), encoded by bps:BPSS1635.
- 2-Oxoglutarate + phosphoserine <-> 3-Phosphonooxypyruvate + L-Glutamate in the cytosol. 3Php Transaminase (EC 2.6.1.52), encoded by sdg:SDE12394_02200.
- ATP + L-Aspartate <-> ADP + 4-Phospho-L-aspartate in the cytosol. Aspartate Kinase (EC 2.7.2.4), encoded by sdc:SDSE_0330.
- ATP + L-Homoserine -> ADP + H+ + O-Phospho-L-homoserine in the cytosol. ATP:L-homoserine O-phosphotransferase (EC 2.7.1.39), encoded by sds:SDEG_0859.
- O-Phospho-L-homoserine + H2O -> L-Threonine + Phosphate in the cytosol. O-Phospho-L-homoserine phospho-lyase (adding water) (EC 4.2.3.1, 4.2.99.2), encoded by sdq:SDSE167_0069.

Genes: sds:SDEG_0904, sds:SDEG_1246, ocn:CUC15_04445, aqt:FN924_17770, sds:SDEG_2153, sdg:SDE12394_10905, obj:EIO64_02585, sdq:SDSE167_0762, pmg:P9301_05411, sdq:SDSE167_0069, kci:CKCE_0405, sdc:SDSE_1057, sdq:SDSE167_0954, bps:BPSS1635, sdc:SDSE_0330, sds:SDEG_0859, sdg:SDE12394_02200